Tyrosine metabolism - Klebsiella pneumoniae subsp. pneumoniae 1084 (serotype K1)
KEGG pathway kpp00350
Organism: Klebsiella pneumoniae subsp. pneumoniae 1084 (serotype K1) (Prokaryotes > Bacteria > Enterobacteria > Klebsiella)
Genes are placed on KEGG's reference pathway by orthology. The organism may not use every step.
Class: Metabolism > Amino acid metabolism

[Homoprotocatechuate degradation, homoprotocatechuate => 2-oxohept-3-enedioate (module M00533, complete in this genome)]
(1) 3,4-Dihydroxyphenylacetate <=> 2-Hydroxy-5-carboxymethylmuconate semialdehyde. 3,4-Dihydroxyphenylacetate + Oxygen <=> 2-Hydroxy-5-carboxymethylmuconate semialdehyde (R03303, EC 1.13.11.15). Catalysed by 3,4-dihydroxyphenylacetate 2,3-dioxygenase: A79E_4366.
(2) 2-Hydroxy-5-carboxymethylmuconate semialdehyde <=> 5-Carboxymethyl-2-hydroxymuconate. 2-Hydroxy-5-carboxymethylmuconate semialdehyde + NAD+ + H2O <=> 5-Carboxymethyl-2-hydroxymuconate + NADH + H+ (R04418, EC 1.2.1.60). Catalysed by 5-carboxymethyl-2-hydroxymuconic-semialdehyde dehydrogenase: A79E_4365.
(3) 5-Carboxymethyl-2-hydroxymuconate <=> 5-Carboxy-2-oxohept-3-enedioate (R04379, EC 5.3.3.10). Catalysed by 5-carboxymethyl-2-hydroxymuconate isomerase: A79E_4367.
(4) 5-Carboxy-2-oxohept-3-enedioate => 2-Hydroxyhepta-2,4-dienedioate. 5-Carboxy-2-oxohept-3-enedioate <=> 2-Hydroxyhepta-2,4-dienedioate + CO2 (R04380, EC 4.1.1.68). Catalysed by 5-oxopent-3-ene-1,2,5-tricarboxylate decarboxylase / 2-hydroxyhepta-2,4-diene-1,7-dioate isomerase: A79E_4363, A79E_4364.
(5) 2-Hydroxyhepta-2,4-dienedioate <=> 2-Oxohept-3-enedioate. 2-Oxohept-3-enedioate <=> 2-Hydroxyhepta-2,4-dienedioate (R04134, EC 5.3.3.-). Catalysed by 5-oxopent-3-ene-1,2,5-tricarboxylate decarboxylase / 2-hydroxyhepta-2,4-diene-1,7-dioate isomerase: A79E_4363, A79E_4364.

[Further reactions]
- L-Tyrosine <=> 3-(4-Hydroxyphenyl)pyruvate. L-Tyrosine + 2-Oxoglutarate <=> 3-(4-Hydroxyphenyl)pyruvate + L-Glutamate (R00734, EC 2.6.1.1, 2.6.1.57, 2.6.1.9). Catalysed by aspartate aminotransferase: A79E_3282; histidinol-phosphate aminotransferase: A79E_1628; aromatic-amino-acid transaminase: A79E_4749, A79E_2800.
- 4-Fumarylacetoacetate => Acetoacetate + Fumarate. Acetoacetate + Fumarate <=> 4-Fumarylacetoacetate + H2O (R01364, EC 3.7.1.2). Catalysed by fumarylacetoacetate (FAA) hydrolase: A79E_1138.
- 3,4-Dihydroxyphenylacetaldehyde => 3,4-Dihydroxyphenylacetate. 3,4-Dihydroxyphenylacetaldehyde + NAD+ + H2O <=> 3,4-Dihydroxyphenylacetate + NADH + H+ (R03300, EC 1.2.1.39). Catalysed by phenylacetaldehyde dehydrogenase: A79E_2776, A79E_3714.
- Tyramine => 4-Hydroxyphenylacetaldehyde. Tyramine + H2O + Oxygen <=> 4-Hydroxyphenylacetaldehyde + Ammonia + Hydrogen peroxide (R02382, EC 1.4.3.21). Catalysed by primary-amine oxidase: A79E_2773.
- 4-Hydroxyphenylacetaldehyde <=> 4-Hydroxyphenylacetate. 4-Hydroxyphenylacetaldehyde + NAD+ + H2O <=> 4-Hydroxyphenylacetate + NADH + H+ (R02695, EC 1.2.1.39). Catalysed by phenylacetaldehyde dehydrogenase: A79E_2776, A79E_3714.
- 4-Hydroxyphenylacetate => 3,4-Dihydroxyphenylacetate. 4-Hydroxyphenylacetate + Oxygen + NADH + H+ <=> 3,4-Dihydroxyphenylacetate + NAD+ + H2O (R02698, EC 1.14.14.9). Catalysed by 4-hydroxyphenylacetate 3-monooxygenase: A79E_4372; flavin reductase (NADH): A79E_4373.
- 4-Hydroxyphenylacetaldehyde => 4-Hydroxyphenylethanol. 4-Hydroxyphenylethanol + NAD+ <=> 4-Hydroxyphenylacetaldehyde + NADH + H+ (R04304, EC 1.1.1.90). Catalysed by aryl-alcohol dehydrogenase: A79E_2303.
- 2-Hydroxyhepta-2,4-dienedioate => 2,4-Dihydroxyhept-2-enedioate. 2-Hydroxyhepta-2,4-dienedioate + H2O <=> 2,4-Dihydroxyhept-2-enedioate (R06897, EC 4.2.1.-). Catalysed by 2-oxo-hept-3-ene-1,7-dioate hydratase: A79E_4368.
- 2,4-Dihydroxyhept-2-enedioate => Succinate semialdehyde. Succinate semialdehyde + Pyruvate <=> 2,4-Dihydroxyhept-2-enedioate (R01647, EC 4.1.2.52). Catalysed by 4-hydroxy-2-oxoheptanedioate aldolase: A79E_4369.
- Succinate semialdehyde => Succinate. Succinate semialdehyde + NAD+ + H2O <=> Succinate + NADH + H+ (R00713, EC 1.2.1.16). Catalysed by succinate-semialdehyde dehydrogenase / glutarate-semialdehyde dehydrogenase: A79E_4380, A79E_4034, A79E_3221.
- Succinate semialdehyde => Succinate. Succinate semialdehyde + NADP+ + H2O <=> Succinate + NADPH + H+ (R00714, EC 1.2.1.16, 1.2.1.79). Catalysed by succinate-semialdehyde dehydrogenase / glutarate-semialdehyde dehydrogenase: A79E_4380, A79E_4034, A79E_3221.
- 2-Oxohept-3-enedioate => 2,4-Dihydroxyhept-2-enedioate. 2-Oxohept-3-enedioate + H2O <=> 2,4-Dihydroxyhept-2-enedioate (R04132, EC 4.2.1.-). Catalysed by 2-oxo-hept-3-ene-1,7-dioate hydratase: A79E_4368.
- Dopamine => 3,4-Dihydroxyphenylacetaldehyde. Dopamine + H2O + Oxygen <=> 3,4-Dihydroxyphenylacetaldehyde + Ammonia + Hydrogen peroxide (R04300, EC 1.4.3.21). Catalysed by primary-amine oxidase: A79E_2773.
- 3-Hydroxyphenylacetate => 3,4-Dihydroxyphenylacetate. 3-Hydroxyphenylacetate + Oxygen + NADH + H+ <=> 3,4-Dihydroxyphenylacetate + NAD+ + H2O (R03299, EC 1.14.14.9). Catalysed by 4-hydroxyphenylacetate 3-monooxygenase: A79E_4372; flavin reductase (NADH): A79E_4373.
- (R)-3-(4-Hydroxyphenyl)lactate <=> 3-(4-Hydroxyphenyl)pyruvate. (R)-3-(4-Hydroxyphenyl)lactate + NAD+ <=> 3-(4-Hydroxyphenyl)pyruvate + NADH + H+ (R03337, EC 1.1.1.237). Catalysed by hydroxycarboxylate dehydrogenase B: A79E_2154.
- (R)-3-(4-Hydroxyphenyl)lactate <=> 3-(4-Hydroxyphenyl)pyruvate. (R)-3-(4-Hydroxyphenyl)lactate + NADP+ <=> 3-(4-Hydroxyphenyl)pyruvate + NADPH + H+ (R03339, EC 1.1.1.237). Catalysed by hydroxycarboxylate dehydrogenase B: A79E_2154.
- 3,4-Dihydroxyphenylethyleneglycol <=> 3,4-Dihydroxymandelaldehyde. 3,4-Dihydroxyphenylethyleneglycol + NAD+ <=> 3,4-Dihydroxymandelaldehyde + NADH + H+ (R04880, EC 1.1.1.1). Catalysed by alcohol dehydrogenase: A79E_4981; S-(hydroxymethyl)glutathione dehydrogenase / alcohol dehydrogenase: A79E_2296; acetaldehyde dehydrogenase / alcohol dehydrogenase: A79E_2038.

[Modules complete in this genome]
- Homoprotocatechuate degradation, homoprotocatechuate => 2-oxohept-3-enedioate (M00533)
